Alanine and aspartate metabolism in Bdellovibrio bacteriovorus HD100
Subsystem of AGORA2 Bdellovibrio bacteriovorus HD100, a genome-scale metabolic model of Bdellovibrio bacteriovorus HD100, version 2.01. It holds 7 reactions and 6 genes.

- L-alanine + H2O + NAD+ <=> H+ + NADH + Ammonium + Pyruvate in the cytosol. Alanine dehydrogenase (EC 1.4.1.1), encoded by ald [BD_RS11320].
- L-alanine <=> D-alanine in the cytosol. Alanine Racemase (EC 5.1.1.1), encoded by alr [BD_RS14305].
- 2 D-alanine + ATP => ADP + D-Alanyl-D-alanine + H+ + phosphate in the cytosol. D-alanine--D-alanine ligase (EC 6.3.2.4), no gene assigned.
- D-alanine + FAD + H2O => FADH2 + Ammonium + Pyruvate in the cytosol. D-Amino acid dehydrogenase (EC 1.4.99.1), encoded by BD_RS01500.
- L-asparagine + H2O => L-aspartate + Ammonium in the cytosol. L-Asparagine Amidohydrolase / Cyanoamino Acid Metabolism / Nitrogen Metabolism Ec:3.5.1.1 Ec:3.5.1.38, encoded by BD_RS16625.
- L-aspartate => Fumarate + Ammonium in the cytosol. L-aspartase (EC 4.3.1.1), encoded by aspA [BD_RS13075].
- 2-Oxoglutarate + L-aspartate <=> L-glutamate + Oxaloacetate in the cytosol. Aspartate Transaminase (EC 2.6.1.1), encoded by BD_RS02845.

Genes: ald, alr, aspA, BD_RS02845, BD_RS01500, BD_RS16625